Cardiolipin Biosynthesis CL(15:1(11Z)/16:0/16:0/23:1(9Z)) (PW012022)

Organism: Saccharomyces cerevisiae S288C
Source: YMDB

Proteins:
Probable 1-acyl-sn-glycerol-3-phosphate acyltransferase (SLC1, YDL052C, P33333); Glycerol-3-phosphate O-acyltransferase 1 (GPT1, YBL011W, P32784); Glycerol-3-phosphate O-acyltransferase 2 (GPT2, YKR067W, P36148); Lysophospholipid acyltransferase (ALE1, YOR175C, Q08548); CDP-diacylglycerol--glycerol-3-phosphate 3-phosphatidyltransferase (PGS1, YCL004W, P25578); Phosphatidate cytidylyltransferase (CDS1, YBR029C, P38221); Cardiolipin synthase (CRD1, YDL142C, Q07560); Lipase 5 (TGL5, YOR081C, Q12043); Lipase 4 (TGL4, YKR089C, P36165); Phosphatidylglycerophosphatase GEP4, mitochondrial (GEP4, YHR100C, P38812); Taz1p (N1NWI7); Cld1p (N1P9W4); Mitochondrial distribution and morphology protein 35 (MDM35, YKL053C-A, O60200); Mitochondrial distribution and morphology protein 10 (MDM10, YAL010C, P18409); Maintenance of mitochondrial morphology protein 1 (MMM1, YLL006W, P41800); Mitochondrial distribution and morphology protein 34 (MDM34, YGL219C, P53083); Phosphatidate cytidylyltransferase, mitochondrial (TAM41, YGR046W, P53230); Protein UPS1, mitochondrial (UPS1, YLR193C, Q05776); Lysophosphatidic acid:oleoyl-CoA acyltransferase 1 (LOA1, YPR139C, Q06508); Mitochondrial distribution and morphology protein 12 (MDM12, YOL009C, Q92328)

Metabolites:
Coenzyme A; Glycerol 3-phosphate; Pyrophosphate; LPA(16:0/0:0); Cytidine triphosphate; Palmityl-CoA; Dihydroxyacetone phosphate; Cytidine monophosphate; NADPH; NADP; hexadec-2-enoyl-CoA; palmitoyl-CoA; hydron; water; phosphate; PA(16:0/16:1(9Z)); CL(15:1(11Z)/16:0/16:0/23:1(9Z)); 1-MLCL(0:0/16:0/16:0/16:0); 2-MLCL(16:0/16:0/16:0/0:0); CDP-DG(15:1(11Z)/16:0); CDP-DG(16:0/23:1(9Z)); PA(15:1(11Z)/16:0); PGP(15:1(11Z)/16:0); PG(15:1(11Z)/16:0); Glycerone phosphate

Reactions of these enzymes among the pathway's metabolites:
1. PA(15:1(11Z)/16:0) + Hydrogen Ion + Cytidine triphosphate => Pyrophosphate + CDP-DG(15:1(11Z)/16:0); enzyme: Phosphatidate cytidylyltransferase (CDS1), Phosphatidate cytidylyltransferase, mitochondrial (TAM41)
2. CDP-DG(15:1(11Z)/16:0) + Glycerol 3-phosphate => PGP(15:1(11Z)/16:0) + Hydrogen Ion + Cytidine monophosphate; enzyme: CDP-diacylglycerol--glycerol-3-phosphate 3-phosphatidyltransferase (PGS1)
3. PGP(15:1(11Z)/16:0) + Water => Phosphate + PG(15:1(11Z)/16:0); enzyme: Phosphatidylglycerophosphatase GEP4, mitochondrial (GEP4)
4. PG(15:1(11Z)/16:0) + CDP-DG(16:0/23:1(9Z)) => Cytidine monophosphate + Hydrogen Ion + CL(15:1(11Z)/16:0/16:0/23:1(9Z)); enzyme: Cardiolipin synthase (CRD1)
5. CL(15:1(11Z)/16:0/16:0/23:1(9Z)) => 1-MLCL(0:0/16:0/16:0/16:0); enzyme: Cld1p (N1P9W4)
6. 2-MLCL(16:0/16:0/16:0/0:0) => CL(15:1(11Z)/16:0/16:0/23:1(9Z)); enzyme: Taz1p (N1NWI7)